Pathway: Biosynthesis of secondary metabolites - Escherichia coli O18:K1 PMV-1 (ExPEC) (part 1 of 3)
KEGG pathway ecoi01110
Organism: Escherichia coli O18:K1 PMV-1 (ExPEC) (Prokaryotes > Bacteria > Enterobacteria > Escherichia)
Derived from the reference map by orthology, which does not show that the pathway is active here.
Class: Pathway map

Heme biosynthesis, plants and bacteria, glutamate => heme (module M00121, complete in this genome):
(1) L-Glutamate <=> L-Glutamyl-tRNA(Glu). tRNA(Glu) + L-Glutamate + ATP <=> L-Glutamyl-tRNA(Glu) + Diphosphate + AMP (R05578, EC 6.1.1.17). Catalysed by glutamyl-tRNA synthetase: gltX (ECOPMV1_02602).
(2) L-Glutamyl-tRNA(Glu) <=> (S)-4-Amino-5-oxopentanoate. L-Glutamyl-tRNA(Glu) + NADPH + H+ <=> (S)-4-Amino-5-oxopentanoate + tRNA(Glu) + NADP+ (R04109, EC 1.2.1.70). Catalysed by glutamyl-tRNA reductase: hemA (ECOPMV1_01339).
(3) (S)-4-Amino-5-oxopentanoate <=> 5-Aminolevulinate. 5-Aminolevulinate <=> (S)-4-Amino-5-oxopentanoate (R02272, EC 5.4.3.8). Catalysed by glutamate-1-semialdehyde 2,1-aminomutase: hemL (ECOPMV1_00160).
(4) 5-Aminolevulinate <=> Porphobilinogen. 2 5-Aminolevulinate <=> Porphobilinogen + 2 H2O (R00036, EC 4.2.1.24). Catalysed by porphobilinogen synthase: hemB (ECOPMV1_00360).
(5) Porphobilinogen <=> Hydroxymethylbilane. 4 Porphobilinogen + H2O <=> Hydroxymethylbilane + 4 Ammonia (R00084, EC 2.5.1.61). Catalysed by hydroxymethylbilane synthase: hemC (ECOPMV1_04141).
(6) Hydroxymethylbilane <=> Uroporphyrinogen III. Hydroxymethylbilane <=> Uroporphyrinogen III + H2O (R03165, EC 4.2.1.75). Catalysed by uroporphyrinogen-III synthase: ECOPMV1_04140.
(7) Uroporphyrinogen III <=> Coproporphyrinogen III. Uroporphyrinogen III <=> Coproporphyrinogen III + 4 CO2 (R03197, EC 4.1.1.37). Catalysed by uroporphyrinogen decarboxylase: hemE (ECOPMV1_02791).
(8) Coproporphyrinogen III <=> Protoporphyrinogen IX. Coproporphyrinogen III + Oxygen <=> Protoporphyrinogen IX + 2 CO2 + 2 H2O (R03220, EC 1.3.3.3). Catalysed by coproporphyrinogen III oxidase: hemF (ECOPMV1_02636). Alternatively: Coproporphyrinogen III + 2 S-Adenosyl-L-methionine <=> Protoporphyrinogen IX + 2 CO2 + 2 L-Methionine + 2 5'-Deoxyadenosine (R06895, EC 1.3.98.3). Catalysed by oxygen-independent coproporphyrinogen III oxidase: hemN_3 (ECOPMV1_04229).
(9) Protoporphyrinogen IX <=> Protoporphyrin. Protoporphyrinogen IX + 3 Quinone <=> Protoporphyrin + 3 Hydroquinone (R09489, EC 1.3.5.3). Catalysed by menaquinone-dependent protoporphyrinogen oxidase: hemG (ECOPMV1_04208).
(10) Protoporphyrin <=> Heme. Protoporphyrin + Fe2+ <=> Heme + 2 H+ (R00310, EC 4.98.1.1). Catalysed by protoporphyrin/coproporphyrin ferrochelatase: hemH (ECOPMV1_00462).

Valine/isoleucine biosynthesis, pyruvate => valine / 2-oxobutanoate => isoleucine (module M00019, complete in this genome):
(1) Pyruvate <=> (S)-2-Acetolactate. (S)-2-Acetolactate + CO2 <=> 2 Pyruvate (R00226, EC 2.2.1.6). Catalysed by acetolactate synthase I/II/III large subunit: ilvI (ECOPMV1_00081), ilvB (ECOPMV1_04015), ilvG (ECOPMV1_04104); acetolactate synthase I/III small subunit: ilvH (ECOPMV1_00082), ilvN (ECOPMV1_04014); acetolactate synthase II small subunit: ilvM (ECOPMV1_04105).
(2) (S)-2-Acetolactate <=> 3-Hydroxy-3-methyl-2-oxobutanoic acid (R05071, EC 1.1.1.86). Catalysed by ketol-acid reductoisomerase: ilvC (ECOPMV1_04110).
(3) 3-Hydroxy-3-methyl-2-oxobutanoic acid <=> (R)-2,3-Dihydroxy-3-methylbutanoate. (R)-2,3-Dihydroxy-3-methylbutanoate + NADP+ <=> 3-Hydroxy-3-methyl-2-oxobutanoic acid + NADPH + H+ (R04440, EC 1.1.1.86). Catalysed by ketol-acid reductoisomerase: ilvC.
  Alternative to steps 2-3: (S)-2-Acetolactate => (R)-2,3-Dihydroxy-3-methylbutanoate. (R)-2,3-Dihydroxy-3-methylbutanoate + NADP+ <=> (S)-2-Acetolactate + NADPH + H+ (R04439, EC 1.1.1.86). Catalysed by ketol-acid reductoisomerase: ilvC.
(4) (R)-2,3-Dihydroxy-3-methylbutanoate <=> 3-Methyl-2-oxobutanoic acid. (R)-2,3-Dihydroxy-3-methylbutanoate <=> 3-Methyl-2-oxobutanoic acid + H2O (R04441, EC 4.2.1.9). Catalysed by dihydroxy-acid dehydratase: ilvD_2 (ECOPMV1_04107).
(5) 3-Methyl-2-oxobutanoic acid <=> L-Valine. L-Valine + 2-Oxoglutarate <=> 3-Methyl-2-oxobutanoic acid + L-Glutamate (R01214, EC 2.6.1.42). Catalysed by branched-chain amino acid aminotransferase: ilvE (ECOPMV1_04106).
(6) New starting compound: 2-Oxobutanoate <=> (S)-2-Aceto-2-hydroxybutanoate. Pyruvate + 2-Oxobutanoate <=> (S)-2-Aceto-2-hydroxybutanoate + CO2 (R08648, EC 2.2.1.6). Catalysed by acetolactate synthase I/II/III large subunit: ilvI, ilvB, ilvG; acetolactate synthase I/III small subunit: ilvH, ilvN; acetolactate synthase II small subunit: ilvM.
(7) (S)-2-Aceto-2-hydroxybutanoate <=> (R)-3-Hydroxy-3-methyl-2-oxopentanoate (R05069, EC 1.1.1.86). Catalysed by ketol-acid reductoisomerase: ilvC.
(8) (R)-3-Hydroxy-3-methyl-2-oxopentanoate <=> (R)-2,3-Dihydroxy-3-methylpentanoate. (R)-2,3-Dihydroxy-3-methylpentanoate + NADP+ <=> (R)-3-Hydroxy-3-methyl-2-oxopentanoate + NADPH + H+ (R05068, EC 1.1.1.86). Catalysed by ketol-acid reductoisomerase: ilvC.
(9) (R)-2,3-Dihydroxy-3-methylpentanoate <=> (S)-3-Methyl-2-oxopentanoic acid. (R)-2,3-Dihydroxy-3-methylpentanoate <=> (S)-3-Methyl-2-oxopentanoic acid + H2O (R05070, EC 4.2.1.9). Catalysed by dihydroxy-acid dehydratase: ilvD_2.
(10) (S)-3-Methyl-2-oxopentanoic acid <=> L-Isoleucine. L-Isoleucine + 2-Oxoglutarate <=> (S)-3-Methyl-2-oxopentanoic acid + L-Glutamate (R02199, EC 2.6.1.42). Catalysed by branched-chain amino acid aminotransferase: ilvE.

Histidine biosynthesis, PRPP => histidine (module M00026, complete in this genome):
(1) 5-Phospho-alpha-D-ribose 1-diphosphate <=> 1-(5-Phospho-D-ribosyl)-ATP. 1-(5-Phospho-D-ribosyl)-ATP + Diphosphate <=> ATP + 5-Phospho-alpha-D-ribose 1-diphosphate (R01071, EC 2.4.2.17). Catalysed by ATP phosphoribosyltransferase: hisG (ECOPMV1_02174).
(2) 1-(5-Phospho-D-ribosyl)-ATP <=> Phosphoribosyl-AMP. 1-(5-Phospho-D-ribosyl)-ATP + H2O <=> Phosphoribosyl-AMP + Diphosphate (R04035, EC 3.6.1.31). Catalysed by phosphoribosyl-AMP cyclohydrolase / phosphoribosyl-ATP pyrophosphohydrolase: hisE (ECOPMV1_02181).
(3) Phosphoribosyl-AMP <=> 5-(5-Phospho-D-ribosylaminoformimino)-1-(5-phosphoribosyl)-imidazole-4-carboxamide. Phosphoribosyl-AMP + H2O <=> 5-(5-Phospho-D-ribosylaminoformimino)-1-(5-phosphoribosyl)-imidazole-4-carboxamide (R04037, EC 3.5.4.19). Catalysed by phosphoribosyl-AMP cyclohydrolase / phosphoribosyl-ATP pyrophosphohydrolase: hisE.
(4) 5-(5-Phospho-D-ribosylaminoformimino)-1-(5-phosphoribosyl)-imidazole-4-carboxamide <=> N-(5'-Phospho-D-1'-ribulosylformimino)-5-amino-1-(5''-phospho-D-ribosyl)-4-imidazolecarboxamide (R04640, EC 5.3.1.16). Catalysed by phosphoribosylformimino-5-aminoimidazole carboxamide ribotide isomerase: hisA (ECOPMV1_02179).
(5) N-(5'-Phospho-D-1'-ribulosylformimino)-5-amino-1-(5''-phospho-D-ribosyl)-4-imidazolecarboxamide <=> D-erythro-1-(Imidazol-4-yl)glycerol 3-phosphate. N-(5'-Phospho-D-1'-ribulosylformimino)-5-amino-1-(5''-phospho-D-ribosyl)-4-imidazolecarboxamide + L-Glutamine <=> D-erythro-1-(Imidazol-4-yl)glycerol 3-phosphate + 1-(5'-Phosphoribosyl)-5-amino-4-imidazolecarboxamide + L-Glutamate (R04558, EC 4.3.2.10). Catalysed by imidazole glycerol-phosphate synthase subunit HisF: hisF (ECOPMV1_02180); imidazole glycerol-phosphate synthase subunit HisH: hisH (ECOPMV1_02178).
(6) D-erythro-1-(Imidazol-4-yl)glycerol 3-phosphate <=> 3-(Imidazol-4-yl)-2-oxopropyl phosphate. D-erythro-1-(Imidazol-4-yl)glycerol 3-phosphate <=> 3-(Imidazol-4-yl)-2-oxopropyl phosphate + H2O (R03457, EC 4.2.1.19). Catalysed by imidazoleglycerol-phosphate dehydratase / histidinol-phosphatase: hisB (ECOPMV1_02177).
(7) 3-(Imidazol-4-yl)-2-oxopropyl phosphate <=> L-Histidinol phosphate. L-Histidinol phosphate + 2-Oxoglutarate <=> 3-(Imidazol-4-yl)-2-oxopropyl phosphate + L-Glutamate (R03243, EC 2.6.1.9). Catalysed by histidinol-phosphate aminotransferase: hisC (ECOPMV1_02176).
(8) L-Histidinol phosphate <=> L-Histidinol. L-Histidinol phosphate + H2O <=> L-Histidinol + Orthophosphate (R03013, EC 3.1.3.15). Catalysed by imidazoleglycerol-phosphate dehydratase / histidinol-phosphatase: hisB.
(9) L-Histidinol <=> L-Histidinal. L-Histidinol + NAD+ <=> L-Histidinal + NADH + H+ (R03012, EC 1.1.1.23). Catalysed by histidinol dehydrogenase: hisD (ECOPMV1_02175).
(10) L-Histidinal <=> L-Histidine. L-Histidinal + H2O + NAD+ <=> L-Histidine + NADH + H+ (R01163, EC 1.1.1.23). Catalysed by histidinol dehydrogenase: hisD.

Riboflavin biosynthesis, plants and bacteria, GTP => riboflavin/FMN/FAD (module M00125, complete in this genome):
(1) GTP <=> 2,5-Diamino-6-(5-phospho-D-ribosylamino)pyrimidin-4(3H)-one. GTP + 4 H2O <=> Formate + 2,5-Diamino-6-(5-phospho-D-ribosylamino)pyrimidin-4(3H)-one + 2 Orthophosphate (R00425, EC 3.5.4.25). Catalysed by GTP cyclohydrolase II: ribA (ECOPMV1_01475).
(2) 2,5-Diamino-6-(5-phospho-D-ribosylamino)pyrimidin-4(3H)-one <=> 5-Amino-6-(5'-phosphoribosylamino)uracil. 2,5-Diamino-6-(5-phospho-D-ribosylamino)pyrimidin-4(3H)-one + H2O <=> 5-Amino-6-(5'-phosphoribosylamino)uracil + Ammonia (R03459, EC 3.5.4.26). Catalysed by diaminohydroxyphosphoribosylaminopyrimidine deaminase / 5-amino-6-(5-phosphoribosylamino)uracil reductase: ribD (ECOPMV1_00400).
(3) 5-Amino-6-(5'-phosphoribosylamino)uracil <=> 5-Amino-6-(5'-phospho-D-ribitylamino)uracil. 5-Amino-6-(5'-phospho-D-ribitylamino)uracil + NADP+ <=> 5-Amino-6-(5'-phosphoribosylamino)uracil + NADPH + H+ (R03458, EC 1.1.1.193). Catalysed by diaminohydroxyphosphoribosylaminopyrimidine deaminase / 5-amino-6-(5-phosphoribosylamino)uracil reductase: ribD.
(4) 5-Amino-6-(5'-phospho-D-ribitylamino)uracil <=> 5-Amino-6-(1-D-ribitylamino)uracil. 5-Amino-6-(5'-phospho-D-ribitylamino)uracil + H2O <=> 5-Amino-6-(1-D-ribitylamino)uracil + Orthophosphate (R07280, EC 3.1.3.104). Catalysed by FMN hydrolase / 5-amino-6-(5-phospho-D-ribitylamino)uracil phosphatase: ybjI (ECOPMV1_00846); FMN hydrolase / 5-amino-6-(5-phospho-D-ribitylamino)uracil phosphatase: ECOPMV1_04150.
(5) New starting compound: D-Ribulose 5-phosphate <=> L-3,4-Dihydroxybutan-2-one 4-phosphate. D-Ribulose 5-phosphate <=> L-3,4-Dihydroxybutan-2-one 4-phosphate + Formate (R07281, EC 4.1.99.12). Catalysed by 3,4-dihydroxy 2-butanone 4-phosphate synthase: ribB (ECOPMV1_03362).
(6) 5-Amino-6-(1-D-ribitylamino)uracil + L-3,4-Dihydroxybutan-2-one 4-phosphate <=> 6,7-Dimethyl-8-(D-ribityl)lumazine. 5-Amino-6-(1-D-ribitylamino)uracil + L-3,4-Dihydroxybutan-2-one 4-phosphate <=> 6,7-Dimethyl-8-(D-ribityl)lumazine + 2 H2O + Orthophosphate (R04457, EC 2.5.1.78). Catalysed by 6,7-dimethyl-8-ribityllumazine synthase: ribH (ECOPMV1_00401).
(7) 6,7-Dimethyl-8-(D-ribityl)lumazine <=> Riboflavin. 2 6,7-Dimethyl-8-(D-ribityl)lumazine <=> Riboflavin + 5-Amino-6-(1-D-ribitylamino)uracil (R00066, EC 2.5.1.9). Catalysed by riboflavin synthase: ribE (ECOPMV1_01757).
(8) Riboflavin <=> FMN. ATP + Riboflavin <=> ADP + FMN (R00549, EC 2.7.1.26). Catalysed by riboflavin kinase / FMN adenylyltransferase: ribF (ECOPMV1_00023).
(9) FMN <=> FAD. ATP + FMN <=> Diphosphate + FAD (R00161, EC 2.7.7.2). Catalysed by riboflavin kinase / FMN adenylyltransferase: ribF.

Menaquinone biosynthesis, chorismate (+ polyprenyl-PP) => menaquinol (module M00116, complete in this genome):
(1) Chorismate <=> Isochorismate (R01717, EC 5.4.4.2). Catalysed by isochorismate synthase: entC (ECOPMV1_00611); menaquinone-specific isochorismate synthase: menF (ECOPMV1_02427).
(2) Isochorismate <=> 2-Succinyl-5-enolpyruvyl-6-hydroxy-3-cyclohexene-1-carboxylate. Isochorismate + 2-Oxoglutarate <=> 2-Succinyl-5-enolpyruvyl-6-hydroxy-3-cyclohexene-1-carboxylate + CO2 (R08165, EC 2.2.1.9). Catalysed by 2-succinyl-5-enolpyruvyl-6-hydroxy-3-cyclohexene-1-carboxylate synthase: menD (ECOPMV1_02426).
(3) 2-Succinyl-5-enolpyruvyl-6-hydroxy-3-cyclohexene-1-carboxylate <=> (1R,6R)-6-Hydroxy-2-succinylcyclohexa-2,4-diene-1-carboxylate. 2-Succinyl-5-enolpyruvyl-6-hydroxy-3-cyclohexene-1-carboxylate <=> (1R,6R)-6-Hydroxy-2-succinylcyclohexa-2,4-diene-1-carboxylate + Pyruvate (R08166, EC 4.2.99.20). Catalysed by 2-succinyl-6-hydroxy-2,4-cyclohexadiene-1-carboxylate synthase: menH (ECOPMV1_02425).
(4) (1R,6R)-6-Hydroxy-2-succinylcyclohexa-2,4-diene-1-carboxylate <=> 2-Succinylbenzoate. 2-Succinylbenzoate + H2O <=> (1R,6R)-6-Hydroxy-2-succinylcyclohexa-2,4-diene-1-carboxylate (R04031, EC 4.2.1.113). Catalysed by o-succinylbenzoate synthase: menC (ECOPMV1_02423).
(5) 2-Succinylbenzoate <=> 2-Succinylbenzoyl-CoA. ATP + 2-Succinylbenzoate + CoA <=> AMP + Diphosphate + 2-Succinylbenzoyl-CoA (R04030, EC 6.2.1.26). Catalysed by o-succinylbenzoate---CoA ligase: menE (ECOPMV1_02422).
(6) 2-Succinylbenzoyl-CoA <=> 1,4-Dihydroxy-2-naphthoyl-CoA. 2-Succinylbenzoyl-CoA <=> 1,4-Dihydroxy-2-naphthoyl-CoA + H2O (R07263, EC 4.1.3.36). Catalysed by naphthoate synthase: menB (ECOPMV1_02424).
(7) 1,4-Dihydroxy-2-naphthoyl-CoA <=> 1,4-Dihydroxy-2-naphthoate. 1,4-Dihydroxy-2-naphthoyl-CoA + H2O <=> 1,4-Dihydroxy-2-naphthoate + CoA (R07262, EC 3.1.2.28). Catalysed by 1,4-dihydroxy-2-naphthoyl-CoA hydrolase: ydiI (ECOPMV1_01784).
(8) 1,4-Dihydroxy-2-naphthoate + all-trans-Polyprenyl diphosphate <=> Demethylmenaquinol. all-trans-Polyprenyl diphosphate + 1,4-Dihydroxy-2-naphthoate <=> Demethylmenaquinol + Diphosphate + CO2 (R10757, EC 2.5.1.74). Catalysed by 1,4-dihydroxy-2-naphthoate polyprenyltransferase: menA (ECOPMV1_04329).
(9) Demethylmenaquinol <=> Menaquinol. Demethylmenaquinol + S-Adenosyl-L-methionine <=> Menaquinol + S-Adenosyl-L-homocysteine (R09736, EC 2.1.1.163). Catalysed by demethylmenaquinone methyltransferase / 2-methoxy-6-polyprenyl-1,4-benzoquinol methylase: ubiE (ECOPMV1_04193).

Ubiquinone biosynthesis, prokaryotes, chorismate (+ polyprenyl-PP) => ubiquinol (module M00117, complete in this genome):
(1) Chorismate <=> 4-Hydroxybenzoate. 4-Hydroxybenzoate + Pyruvate <=> Chorismate (R01302, EC 4.1.3.40). Catalysed by chorismate lyase: ubiC (ECOPMV1_04420).
(2) 4-Hydroxybenzoate + all-trans-Polyprenyl diphosphate <=> 4-Hydroxy-3-polyprenylbenzoate. all-trans-Polyprenyl diphosphate + 4-Hydroxybenzoate <=> 4-Hydroxy-3-polyprenylbenzoate + Diphosphate (R05000, EC 2.5.1.39). Catalysed by 4-hydroxybenzoate polyprenyltransferase: ubiA (ECOPMV1_04421).
(3) 4-Hydroxy-3-polyprenylbenzoate <=> 2-Polyprenylphenol. 2-Polyprenylphenol + CO2 <=> 4-Hydroxy-3-polyprenylbenzoate (R04985, EC 4.1.1.98). Catalysed by 4-hydroxy-3-polyprenylbenzoate decarboxylase: ubiD (ECOPMV1_04201); flavin prenyltransferase: pad1 (ECOPMV1_02470).
(4) 2-Polyprenylphenol <=> 2-Polyprenyl-6-hydroxyphenol. 2-Polyprenylphenol + NADPH + H+ + Oxygen <=> 2-Polyprenyl-6-hydroxyphenol + NADP+ + H2O (R08768, EC 1.14.13.240). Catalysed by 2-polyprenylphenol 6-hydroxylase: ubiF_2 (ECOPMV1_03177).
(5) 2-Polyprenyl-6-hydroxyphenol <=> 2-Polyprenyl-6-methoxyphenol. 2-Polyprenyl-6-hydroxyphenol + S-Adenosyl-L-methionine <=> 2-Polyprenyl-6-methoxyphenol + S-Adenosyl-L-homocysteine (R08769, EC 2.1.1.222). Catalysed by 2-polyprenyl-6-hydroxyphenyl methylase / 3-demethylubiquinone-9 3-methyltransferase: ubiG (ECOPMV1_02393).
(6) 2-Polyprenyl-6-methoxyphenol <=> 2-Methoxy-6-all-trans-polyprenyl-1,4-benzoquinol. 2-Polyprenyl-6-methoxyphenol + Oxygen <=> 2-Methoxy-6-all-trans-polyprenyl-1,4-benzoquinol + H2O (R12658, EC 1.14.13.-). Catalysed by 2-octaprenyl-6-methoxyphenol hydroxylase: ubiH (ECOPMV1_03178).
(7) 2-Methoxy-6-all-trans-polyprenyl-1,4-benzoquinol <=> 5-Methoxy-2-methyl-3-(all-trans-polyprenyl)benzene-1,4-diol. S-Adenosyl-L-methionine + 2-Methoxy-6-all-trans-polyprenyl-1,4-benzoquinol <=> S-Adenosyl-L-homocysteine + 5-Methoxy-2-methyl-3-(all-trans-polyprenyl)benzene-1,4-diol (R09737, EC 2.1.1.201). Catalysed by demethylmenaquinone methyltransferase / 2-methoxy-6-polyprenyl-1,4-benzoquinol methylase: ubiE.
(8) 5-Methoxy-2-methyl-3-(all-trans-polyprenyl)benzene-1,4-diol <=> 3-Demethylubiquinol. 5-Methoxy-2-methyl-3-(all-trans-polyprenyl)benzene-1,4-diol + Reduced acceptor + Oxygen <=> 3-Demethylubiquinol + Acceptor + H2O (R12067, EC 1.14.99.60). Catalysed by 3-demethoxyubiquinol 3-hydroxylase: ubiF_1 (ECOPMV1_00672).
(9) 3-Demethylubiquinol <=> Ubiquinol. S-Adenosyl-L-methionine + 3-Demethylubiquinol <=> S-Adenosyl-L-homocysteine + Ubiquinol (R12657, EC 2.1.1.64). Catalysed by 2-polyprenyl-6-hydroxyphenyl methylase / 3-demethylubiquinone-9 3-methyltransferase: ubiG.

Siroheme biosynthesis, glutamyl-tRNA => siroheme (module M00846, complete in this genome):
(1) L-Glutamyl-tRNA(Glu) <=> (S)-4-Amino-5-oxopentanoate. Reaction R04109 (hemA), as in step 2 of module M00121.
(2) (S)-4-Amino-5-oxopentanoate <=> 5-Aminolevulinate. Reaction R02272 (hemL), as in step 3 of module M00121.
(3) 5-Aminolevulinate <=> Porphobilinogen. Reaction R00036 (hemB), as in step 4 of module M00121.
(4) Porphobilinogen <=> Hydroxymethylbilane. Reaction R00084 (hemC), as in step 5 of module M00121.
(5) Hydroxymethylbilane <=> Uroporphyrinogen III. Reaction R03165 (ECOPMV1_04140), as in step 6 of module M00121.
(6) Uroporphyrinogen III <=> Precorrin 2. 2 S-Adenosyl-L-methionine + Uroporphyrinogen III <=> 2 S-Adenosyl-L-homocysteine + Precorrin 2 (R03194, EC 2.1.1.107). Catalysed by uroporphyrin-III C-methyltransferase / precorrin-2 dehydrogenase / sirohydrochlorin ferrochelatase: cysG (ECOPMV1_03680); uroporphyrin-III C-methyltransferase: hemX (ECOPMV1_04139).
(7) Precorrin 2 <=> Sirohydrochlorin. Precorrin 2 + NAD+ <=> Sirohydrochlorin + NADH + H+ (R03947, EC 1.3.1.76). Catalysed by uroporphyrin-III C-methyltransferase / precorrin-2 dehydrogenase / sirohydrochlorin ferrochelatase: cysG.
(8) Sirohydrochlorin <=> Siroheme. Siroheme + 2 H+ <=> Fe2+ + Sirohydrochlorin (R02864, EC 4.99.1.4). Catalysed by uroporphyrin-III C-methyltransferase / precorrin-2 dehydrogenase / sirohydrochlorin ferrochelatase: cysG.

Ubiquinone biosynthesis, O2-independent, prokaryotes, chorismate (+ polyprenyl-PP) => ubiquinol (module M00989, complete in this genome):
(1) Chorismate <=> 4-Hydroxybenzoate. Reaction R01302 (ubiC), as in step 1 of module M00117.
(2) 4-Hydroxybenzoate + all-trans-Polyprenyl diphosphate <=> 4-Hydroxy-3-polyprenylbenzoate. Reaction R05000 (ubiA), as in step 2 of module M00117.
(3) 4-Hydroxy-3-polyprenylbenzoate <=> 2-Polyprenylphenol. Reaction R04985 (ubiD, pad1), as in step 3 of module M00117.
(4) 2-Polyprenylphenol <=> 2-Polyprenyl-6-hydroxyphenol. 2-Polyprenylphenol + Prephenate + Acceptor <=> 2-Polyprenyl-6-hydroxyphenol + Phenylpyruvate + CO2 + Reduced acceptor (R13439, EC 1.97.1.15). Catalysed by 2-(all-trans-polyprenyl)phenol 6-hydroxylase (prephenate) UbiU: yhbU_3 (ECOPMV1_03465); 2-(all-trans-polyprenyl)phenol 6-hydroxylase (prephenate) UbiV: ECOPMV1_03466.
(5) 2-Polyprenyl-6-hydroxyphenol <=> 2-Polyprenyl-6-methoxyphenol. Reaction R08769 (ubiG), as in step 5 of module M00117.
(6) 2-Polyprenyl-6-methoxyphenol <=> 2-Methoxy-6-all-trans-polyprenyl-1,4-benzoquinol. 2-Polyprenyl-6-methoxyphenol + Prephenate + Acceptor <=> 2-Methoxy-6-all-trans-polyprenyl-1,4-benzoquinol + Phenylpyruvate + CO2 + Reduced acceptor (R13440, EC 1.97.1.15). Catalysed by 2-(all-trans-polyprenyl)phenol 6-hydroxylase (prephenate) UbiU: yhbU_3; 2-(all-trans-polyprenyl)phenol 6-hydroxylase (prephenate) UbiV: ECOPMV1_03466.
(7) 2-Methoxy-6-all-trans-polyprenyl-1,4-benzoquinol <=> 5-Methoxy-2-methyl-3-(all-trans-polyprenyl)benzene-1,4-diol. Reaction R09737 (ubiE), as in step 7 of module M00117.
(8) 5-Methoxy-2-methyl-3-(all-trans-polyprenyl)benzene-1,4-diol <=> 3-Demethylubiquinol. 5-Methoxy-2-methyl-3-(all-trans-polyprenyl)benzene-1,4-diol + Prephenate + Acceptor <=> 3-Demethylubiquinol + Phenylpyruvate + CO2 + Reduced acceptor (R13441, EC 1.97.1.15). Catalysed by 2-(all-trans-polyprenyl)phenol 6-hydroxylase (prephenate) UbiU: yhbU_3; 2-(all-trans-polyprenyl)phenol 6-hydroxylase (prephenate) UbiV: ECOPMV1_03466.
(9) 3-Demethylubiquinol <=> Ubiquinol. Reaction R12657 (ubiG), as in step 9 of module M00117.

Shikimate pathway, phosphoenolpyruvate + erythrose-4P => chorismate (module M00022, complete in this genome):
(1) Phosphoenolpyruvate + D-Erythrose 4-phosphate <=> 2-Dehydro-3-deoxy-D-arabino-heptonate 7-phosphate. Phosphoenolpyruvate + D-Erythrose 4-phosphate + H2O <=> 2-Dehydro-3-deoxy-D-arabino-heptonate 7-phosphate + Orthophosphate (R01826, EC 2.5.1.54). Catalysed by 3-deoxy-7-phosphoheptulonate synthase: aroG_1 (ECOPMV1_00757), aroG_2 (ECOPMV1_01803), aroF (ECOPMV1_02831).
(2) 2-Dehydro-3-deoxy-D-arabino-heptonate 7-phosphate <=> 3-Dehydroquinate. 2-Dehydro-3-deoxy-D-arabino-heptonate 7-phosphate <=> 3-Dehydroquinate + Orthophosphate (R03083, EC 4.2.3.4). Catalysed by 3-dehydroquinate synthase: aroB (ECOPMV1_03695).
(3) 3-Dehydroquinate <=> 3-Dehydroshikimate. 3-Dehydroquinate <=> 3-Dehydroshikimate + H2O (R03084, EC 4.2.1.10). Catalysed by 3-dehydroquinate dehydratase I: aroD (ECOPMV1_01792).
(4) 3-Dehydroshikimate <=> Shikimate. Shikimate + NADP+ <=> 3-Dehydroshikimate + NADPH + H+ (R02413, EC 1.1.1.25, 1.1.1.282). Catalysed by shikimate dehydrogenase: aroE (ECOPMV1_03592); quinate/shikimate dehydrogenase: ydiB (ECOPMV1_01791).
(5) Shikimate <=> Shikimate 3-phosphate. ATP + Shikimate <=> ADP + Shikimate 3-phosphate (R02412, EC 2.7.1.71). Catalysed by shikimate kinase: aroL (ECOPMV1_00375), aroK (ECOPMV1_03696).
(6) Shikimate 3-phosphate <=> 5-O-(1-Carboxyvinyl)-3-phosphoshikimate. Phosphoenolpyruvate + Shikimate 3-phosphate <=> Orthophosphate + 5-O-(1-Carboxyvinyl)-3-phosphoshikimate (R03460, EC 2.5.1.19). Catalysed by 3-phosphoshikimate 1-carboxyvinyltransferase: aroA (ECOPMV1_00945).
(7) 5-O-(1-Carboxyvinyl)-3-phosphoshikimate <=> Chorismate. 5-O-(1-Carboxyvinyl)-3-phosphoshikimate <=> Chorismate + Orthophosphate (R01714, EC 4.2.3.5). Catalysed by chorismate synthase: aroC (ECOPMV1_02488).

Tryptophan biosynthesis, chorismate => tryptophan (module M00023, complete in this genome):
(1) Chorismate <=> Anthranilate. Chorismate + Ammonia <=> Anthranilate + Pyruvate + H2O (R00985, EC 4.1.3.27). Catalysed by anthranilate synthase component I: trpE (ECOPMV1_01459); anthranilate synthase/phosphoribosyltransferase: trpD (ECOPMV1_01458). Alternatively: Chorismate + L-Glutamine <=> Anthranilate + Pyruvate + L-Glutamate (R00986, EC 4.1.3.27). Catalysed by anthranilate synthase component I: trpE; anthranilate synthase/phosphoribosyltransferase: trpD.
(2) Anthranilate <=> N-(5-Phospho-D-ribosyl)anthranilate. N-(5-Phospho-D-ribosyl)anthranilate + Diphosphate <=> Anthranilate + 5-Phospho-alpha-D-ribose 1-diphosphate (R01073, EC 2.4.2.18). Catalysed by anthranilate synthase/phosphoribosyltransferase: trpD.
(3) N-(5-Phospho-D-ribosyl)anthranilate <=> 1-(2-Carboxyphenylamino)-1-deoxy-D-ribulose 5-phosphate (R03509, EC 5.3.1.24). Catalysed by indole-3-glycerol phosphate synthase / phosphoribosylanthranilate isomerase: trpC (ECOPMV1_01457).
(4) 1-(2-Carboxyphenylamino)-1-deoxy-D-ribulose 5-phosphate <=> Indoleglycerol phosphate. 1-(2-Carboxyphenylamino)-1-deoxy-D-ribulose 5-phosphate <=> Indoleglycerol phosphate + CO2 + H2O (R03508, EC 4.1.1.48). Catalysed by indole-3-glycerol phosphate synthase / phosphoribosylanthranilate isomerase: trpC.
(5) Indoleglycerol phosphate <=> L-Tryptophan. L-Serine + Indoleglycerol phosphate <=> L-Tryptophan + D-Glyceraldehyde 3-phosphate + H2O (R02722, EC 4.2.1.20). Catalysed by tryptophan synthase alpha chain: trpA (ECOPMV1_01455); tryptophan synthase beta chain: trpB (ECOPMV1_01456).

Glyoxylate cycle (module M00012, complete in this genome):
(1) Acetyl-CoA + Oxaloacetate <=> Citrate. Citrate + CoA <=> Acetyl-CoA + H2O + Oxaloacetate (R00351, EC 2.3.3.1, 2.3.3.5). Catalysed by citrate synthase: gltA (ECOPMV1_00723); 2-methylcitrate synthase: prpC (ECOPMV1_00339).
(2) Citrate <=> cis-Aconitate. Citrate <=> cis-Aconitate + H2O (R01325, EC 4.2.1.3). Catalysed by aconitate hydratase 2 / 2-methylisocitrate dehydratase: acnB (ECOPMV1_00124); aconitate hydratase A / 2-methylisocitrate dehydratase: acnA (ECOPMV1_01474).
(3) cis-Aconitate <=> Isocitrate. Isocitrate <=> cis-Aconitate + H2O (R01900, EC 4.2.1.3). Catalysed by aconitate hydratase 2 / 2-methylisocitrate dehydratase: acnB; aconitate hydratase A / 2-methylisocitrate dehydratase: acnA.
(4) Isocitrate <=> Glyoxylate. Isocitrate <=> Succinate + Glyoxylate (R00479, EC 4.1.3.1). Catalysed by isocitrate/methylisocitrate lyase: aceA (ECOPMV1_04387).
(5) Acetyl-CoA + Glyoxylate <=> (S)-Malate. (S)-Malate + CoA <=> Acetyl-CoA + H2O + Glyoxylate (R00472, EC 2.3.3.9). Catalysed by malate synthase: glcB_2 (ECOPMV1_03273), aceB (ECOPMV1_04386).
(6) (S)-Malate <=> Oxaloacetate. (S)-Malate + NAD+ <=> Oxaloacetate + NADH + H+ (R00342, EC 1.1.1.37). Catalysed by malate dehydrogenase: mdh (ECOPMV1_03540).

Threonine biosynthesis, aspartate => homoserine => threonine (module M00018, complete in this genome):
(1) L-Aspartate <=> 4-Phospho-L-aspartate. ATP + L-Aspartate <=> ADP + 4-Phospho-L-aspartate (R00480, EC 2.7.2.4). Catalysed by aspartate kinase: lysC (ECOPMV1_04404); bifunctional aspartokinase / homoserine dehydrogenase 1: thrA (ECOPMV1_00002); bifunctional aspartokinase / homoserine dehydrogenase 2: metL (ECOPMV1_04339).
(2) 4-Phospho-L-aspartate <=> L-Aspartate 4-semialdehyde. L-Aspartate 4-semialdehyde + Orthophosphate + NADP+ <=> 4-Phospho-L-aspartate + NADPH + H+ (R02291, EC 1.2.1.11). Catalysed by aspartate-semialdehyde dehydrogenase: asd (ECOPMV1_03749).
(3) L-Aspartate 4-semialdehyde <=> L-Homoserine. L-Homoserine + NAD+ <=> L-Aspartate 4-semialdehyde + NADH + H+ (R01773, EC 1.1.1.3). Catalysed by bifunctional aspartokinase / homoserine dehydrogenase 1: thrA; bifunctional aspartokinase / homoserine dehydrogenase 2: metL. Alternatively: L-Homoserine + NADP+ <=> L-Aspartate 4-semialdehyde + NADPH + H+ (R01775, EC 1.1.1.3). Catalysed by bifunctional aspartokinase / homoserine dehydrogenase 1: thrA; bifunctional aspartokinase / homoserine dehydrogenase 2: metL.
(4) L-Homoserine <=> O-Phospho-L-homoserine. ATP + L-Homoserine <=> ADP + O-Phospho-L-homoserine (R01771, EC 2.7.1.39). Catalysed by homoserine kinase: thrB (ECOPMV1_00003).
(5) O-Phospho-L-homoserine <=> L-Threonine. O-Phospho-L-homoserine + H2O <=> L-Threonine + Orthophosphate (R01466, EC 4.2.3.1). Catalysed by threonine synthase: thrC (ECOPMV1_00004).

Pantothenate biosynthesis, valine/L-aspartate => pantothenate (module M00119, complete in this genome):
(1) L-Valine <=> 3-Methyl-2-oxobutanoic acid. Reaction R01214 (ilvE), as in step 5 of module M00019.
(2) 3-Methyl-2-oxobutanoic acid <=> 2-Dehydropantoate. 5,10-Methylenetetrahydrofolate + 3-Methyl-2-oxobutanoic acid + H2O <=> Tetrahydrofolate + 2-Dehydropantoate (R01226, EC 2.1.2.11). Catalysed by 3-methyl-2-oxobutanoate hydroxymethyltransferase: panB (ECOPMV1_00140).
(3) 2-Dehydropantoate <=> (R)-Pantoate. (R)-Pantoate + NADP+ <=> 2-Dehydropantoate + NADPH + H+ (R02472, EC 1.1.1.169). Catalysed by 2-dehydropantoate 2-reductase: panE (ECOPMV1_00411).
(4) New starting compound: L-Aspartate <=> beta-Alanine. L-Aspartate <=> beta-Alanine + CO2 (R00489, EC 4.1.1.11, 4.1.1.15). Catalysed by aspartate 1-decarboxylase: panD (ECOPMV1_00137); glutamate decarboxylase: gadB (ECOPMV1_01626), gadA (ECOPMV1_03849).
(5) (R)-Pantoate + beta-Alanine <=> Pantothenate. ATP + (R)-Pantoate + beta-Alanine <=> AMP + Diphosphate + Pantothenate (R02473, EC 6.3.2.1). Catalysed by pantoate--beta-alanine ligase: panC (ECOPMV1_00139).

Leucine biosynthesis, 2-oxoisovalerate => 2-oxoisocaproate (module M00432, complete in this genome):
(1) 3-Methyl-2-oxobutanoic acid + Acetyl-CoA <=> alpha-Isopropylmalate. alpha-Isopropylmalate + CoA <=> Acetyl-CoA + 3-Methyl-2-oxobutanoic acid + H2O (R01213, EC 2.3.3.13). Catalysed by 2-isopropylmalate synthase: leuA (ECOPMV1_00078).
(2) alpha-Isopropylmalate <=> (2R,3S)-3-Isopropylmalate. alpha-Isopropylmalate <=> 2-Isopropylmaleate + H2O (R03968, EC 4.2.1.33). Catalysed by 3-isopropylmalate/(R)-2-methylmalate dehydratase large subunit: leuC (ECOPMV1_00076); 3-isopropylmalate/(R)-2-methylmalate dehydratase small subunit: leuD (ECOPMV1_00075). Then: (2R,3S)-3-Isopropylmalate <=> 2-Isopropylmaleate + H2O (R04001, EC 4.2.1.33). Catalysed by 3-isopropylmalate/(R)-2-methylmalate dehydratase large subunit: leuC; 3-isopropylmalate/(R)-2-methylmalate dehydratase small subunit: leuD.
(3) (2R,3S)-3-Isopropylmalate => 4-Methyl-2-oxopentanoate. (2R,3S)-3-Isopropylmalate + NAD+ <=> (2S)-2-Isopropyl-3-oxosuccinate + NADH + H+ (R04426, EC 1.1.1.85). Catalysed by 3-isopropylmalate dehydrogenase: leuB (ECOPMV1_00077). Then: 4-Methyl-2-oxopentanoate + CO2 <=> (2S)-2-Isopropyl-3-oxosuccinate (R01652). Non-enzymatic.

dTDP-L-Rha biosynthesis, Glc-1P => dTDP-L-Rha (module M00793, complete in this genome):
(1) D-Glucose 1-phosphate <=> dTDP-glucose. dTTP + D-Glucose 1-phosphate <=> Diphosphate + dTDP-glucose (R02328, EC 2.7.7.24). Catalysed by glucose-1-phosphate thymidylyltransferase: rmlA1 (ECOPMV1_02193), rmlA2 (ECOPMV1_04122).
(2) dTDP-glucose <=> dTDP-4-oxo-6-deoxy-D-glucose. dTDP-glucose <=> dTDP-4-oxo-6-deoxy-D-glucose + H2O (R06513, EC 4.2.1.46). Catalysed by dTDP-glucose 4,6-dehydratase: rfbB (ECOPMV1_02195), rffG (ECOPMV1_04121).
(3) dTDP-4-oxo-6-deoxy-D-glucose <=> dTDP-4-dehydro-beta-L-rhamnose (R06514, EC 5.1.3.13). Catalysed by dTDP-4-dehydrorhamnose 3,5-epimerase: rfbC (ECOPMV1_02192).
(4) dTDP-4-dehydro-beta-L-rhamnose <=> dTDP-L-rhamnose. dTDP-L-rhamnose + NADP+ <=> dTDP-4-dehydro-beta-L-rhamnose + NADPH + H+ (R02777, EC 1.1.1.133). Catalysed by dTDP-4-dehydrorhamnose reductase: rfbD (ECOPMV1_02194).

Phenylalanine biosynthesis, chorismate => phenylpyruvate => phenylalanine (module M00024, complete in this genome):
(1) Chorismate <=> Prephenate (R01715, EC 5.4.99.5). Catalysed by chorismate mutase / prephenate dehydratase: pheA (ECOPMV1_02829); chorismate mutase / prephenate dehydrogenase: tyrA (ECOPMV1_02830).
